2702.452 (emmamglass/bacterialvaginosis_interactions): Valine, leucine and isoleucine degradation
Organism: Gardnerella vaginalis
4 reactions and 3 genes.
The model file names no subsystems; reactions are grouped by the subsystem or pathway that their identifiers have in BiGG, VMH, KEGG or MetaCyc, so a group may be only a fragment of its pathway.
Gene identifiers with a prefix, such as gvh:HMPREF9231_0304, appear to be sequence matches in KEGG and can belong to other species.

1. Propionyl-Coa Carboxylase (rxn20619_c), EC 6.4.1.3
   H2CO3 + ATP + Propionyl-CoA => D-methylmalonyl-CoA + ADP + Phosphate + H+  (cytosol)
   Genes: gvh:HMPREF9231_0304 or gvg:HMPREF0421_21230

2. Valine Transaminase (rxn38055_c), EC 2.6.1.42, 2.6.1.6
   L-Valine + 2-Oxoglutarate <=> 3-Methyl-2-oxobutanoate + L-Glutamate  (cytosol)
   Genes: gvh:HMPREF9231_0841

3. Isoleucine Transaminase (rxn38053_c), EC 2.6.1.42
   L-Isoleucine + 2-Oxoglutarate <=> 3MOP + L-Glutamate  (cytosol)
   Genes: gvh:HMPREF9231_0841

4. BRANCHED-CHAINAMINOTRANSFERLEU-RXN (rxn38054_c), EC 2.6.1.42, 2.6.1.6, 2.6.1.67
   L-Leucine + 2-Oxoglutarate <=> 4MOP + L-Glutamate  (cytosol)
   Genes: gvh:HMPREF9231_0841

Genes: gvh:HMPREF9231_0304, gvg:HMPREF0421_21230, gvh:HMPREF9231_0841